Pentose phosphate pathway in an organism or community that the file does not name
Subsystem of PR_LR_Cellulose (itsamit/BovineGut), a genome-scale metabolic model of an organism or community that the file does not name. It holds 21 reactions and 23 genes.
The model file names no subsystems; reactions are grouped by the subsystem or pathway that their identifiers have in BiGG, VMH, KEGG or MetaCyc, so a group may be only a fragment of its pathway.

reaction | equation | compartment | EC | gene rule | PMID
rxn00772_c0lr: ATP:D-ribose 5-phosphotransferase | ATP + D-Ribose ⇌ ADP + H+ + ribose-5-phosphate | c0lr | 2.7.1.15 | fig|6666666.1104740.peg.924 | -
rxn00770_c0lr: ATP D ribose 5 phosphate diphosphotransferase | ATP + ribose-5-phosphate ⇌ AMP + H+ + PRPP | c0lr | 2.7.6.1 | fig|6666666.1104740.peg.1882 or fig|6666666.1104740.peg.2124 | -
rxn01200_c0lr: Sedoheptulose 7 phosphate D glyceraldehyde 3 phosphate glycolaldehyde transferase | Glyceraldehyde3-phosphate + Sedoheptulose7-phosphate ⇌ ribose-5-phosphate + D-Xylulose5-phosphate | c0lr | 2.2.1.1 | fig|6666666.1104740.peg.1201 | -
rxn00778_c0lr: D-Ribose 1,5-phosphomutase | Ribose 1-phosphate ⇌ ribose-5-phosphate | c0lr | 5.4.2.2, 5.4.2.7 | fig|6666666.1104740.peg.331 | -
rxn01116_c0lr: D-Ribulose-5-phosphate 3-epimerase | D-Ribulose5-phosphate ⇌ D-Xylulose5-phosphate | c0lr | 5.1.3.1 | fig|6666666.1104740.peg.890 or fig|6666666.1104740.peg.1665 | -
rxn01187_c0lr: D Xylulose 5 phosphate D glyceraldehyde 3 phosphate lyase adding phosphate acetyl phosphate forming | Phosphate + D-Xylulose5-phosphate → H2O + Glyceraldehyde3-phosphate + Acetylphosphate | c0lr | 4.1.2.22, 4.1.2.9 | fig|6666666.1104740.peg.1553 | -
rxn08647_c0lr: ATP R glycerate 2 phosphotransferase | ATP + Glycerate ⇌ ADP + H+ + 2-Phospho-D-glycerate | c0lr | 2.7.1.-, 2.7.1.165, 2.7.1.31 | fig|6666666.1104740.peg.552 | -
rxn01987_c0lr: Deoxyribokinase | deoxyribose-5-phosphate + ADP + H+ ⇌ Thyminose + ATP | c0lr | 2.7.1.15 | fig|6666666.1104740.peg.924 | -
rxn01975_c0lr: beta-D-Glucose-6-phosphate:NADP+ 1-oxoreductase | NADP + beta-D-Glucose 6-phosphate ⇌ NADPH + H+ + 6-phospho-D-glucono-1-5-lactone | c0lr | 1.1.1.49 | fig|6666666.1104740.peg.1452 | -
rxn01476_c0lr: 6-Phospho-D-glucono-1,5-lactone lactonohydrolase | 6-phospho-D-glucono-1-5-lactone + H2O → H+ + 6-Phospho-D-gluconate | c0lr | 3.1.1.31 | fig|6666666.1104740.peg.1863 | -
rxn01115_c0lr: 6-Phospho-D-gluconate:NADP+ 2-oxidoreductase (decarboxylating) | NADP + 6-Phospho-D-gluconate → NADPH + CO2 + D-Ribulose5-phosphate | c0lr | 1.1.1.351, 1.1.1.44 | fig|6666666.1104740.peg.2214 | -
rxn03884_c0pr: 2 dehydro 3 deoxy D gluconate 6 phosphate D glyceraldehyde 3 phosphate lyase | 2-Keto-3-deoxy-6-phosphogluconate ⇌ Pyruvate + Glyceraldehyde3-phosphate | c0pr | 4.1.2.-, 4.1.2.14 | fig|6666666.670881.peg.909 and fig|6666666.670881.peg.909 | -
rxn00784_c0pr: 2 deoxy D ribose 5 phosphate acetaldehyde lyase D glyceraldehyde 3 phosphate forming | deoxyribose-5-phosphate ⇌ Acetaldehyde + Glyceraldehyde3-phosphate | c0pr | 4.1.2.4 | fig|6666666.670881.peg.2600 | -
rxn01200_c0pr: Sedoheptulose 7 phosphate D glyceraldehyde 3 phosphate glycolaldehyde transferase | Glyceraldehyde3-phosphate + Sedoheptulose7-phosphate ⇌ ribose-5-phosphate + D-Xylulose5-phosphate | c0pr | 2.2.1.1 | fig|6666666.670881.peg.397 | -
rxn00772_c0pr: ATP:D-ribose 5-phosphotransferase | ATP + D-Ribose ⇌ ADP + H+ + ribose-5-phosphate | c0pr | 2.7.1.15 | fig|6666666.670881.peg.2727 | -
rxn00770_c0pr: ATP D ribose 5 phosphate diphosphotransferase | ATP + ribose-5-phosphate ⇌ AMP + H+ + PRPP | c0pr | 2.7.6.1 | fig|6666666.670881.peg.693 | -
rxn00778_c0pr: D-Ribose 1,5-phosphomutase | Ribose 1-phosphate ⇌ ribose-5-phosphate | c0pr | 5.4.2.2, 5.4.2.7 | fig|6666666.670881.peg.1883 | -
rxn00777_c0pr: D-ribose-5-phosphate aldose-ketose-isomerase | ribose-5-phosphate ⇌ D-Ribulose5-phosphate | c0pr | 5.3.1.6 | fig|6666666.618173.peg.396 | -
rxn01116_c0pr: D-Ribulose-5-phosphate 3-epimerase | D-Ribulose5-phosphate ⇌ D-Xylulose5-phosphate | c0pr | 5.1.3.1 | fig|6666666.670881.peg.228 or fig|6666666.670881.peg.81 or fig|6666666.670881.peg.444 | -
rxn08647_c0pr: ATP R glycerate 2 phosphotransferase | ATP + Glycerate ⇌ ADP + H+ + 2-Phospho-D-glycerate | c0pr | 2.7.1.-, 2.7.1.165, 2.7.1.31 | fig|6666666.670881.peg.2780 | -
rxn01987_c0pr: Deoxyribokinase | ADP + H+ + deoxyribose-5-phosphate ⇌ Thyminose + ATP | c0pr | 2.7.1.15 | fig|6666666.670881.peg.2727 | -